Folate metabolism in Streptococcus pneumoniae 2081685
Subsystem of AGORA2 Streptococcus pneumoniae 2081685, a genome-scale metabolic model of Streptococcus pneumoniae 2081685, version 2.01. It holds 23 reactions and 17 genes.

1. 4-amino-4-deoxychorismate synthase, EC 2.6.1.85
   chorismate + L-glutamine → 4-amino-4-deoxychorismate + L-glutamate  (cytosol)
   Genes: 914138.3.1638_21.peg or 914138.3.483_22.peg

2. 4-aminobenzoate synthase, EC 4.1.3.38
   4-amino-4-deoxychorismate → 4-Aminobenzoate + H+ + Pyruvate  (cytosol)
   Genes: 914138.3.483_22.peg

3. dihydropteroate synthase, EC 2.5.1.15
   2-Amino-4-hydroxy-6-hydroxymethyl-7,8-dihydropteridine + 4-Aminobenzoate → Dihydropteroate + H2O  (cytosol)
   Genes: AMCSP10_RS03910

4. dihydrofolate synthase, EC 6.3.2.12
   ATP + Dihydropteroate + L-glutamate → ADP + 7,8-Dihydrofolate + H+ + phosphate  (cytosol)
   Genes: 914138.3.157_11_19.peg or 914138.3.64_11_19.peg

5. dihydrofolate reductase, EC 1.5.1.3
   7,8-Dihydrofolate + NADP+ ⇌ Folate + NADPH  (cytosol)
   Genes: AMCSP10_RS09890

6. Dihydrofolate Reductase, EC 1.5.1.3
   7,8-Dihydrofolate + H+ + NADPH ⇌ NADP+ + 5,6,7,8-Tetrahydrofolate  (cytosol)
   Genes: 914138.3.1413_12.peg

7. TetrahydrofolateL-glutamate gamma-ligase (ADP-forming), EC 6.3.2.17
   ATP + L-glutamate + 5,6,7,8-Tetrahydrofolate → ADP + H+ + phosphate + Tetrahydrofolyl-[Glu](2)  (cytosol)
   Genes: 914138.3.157_11_19.peg or 914138.3.64_11_19.peg

8. Formate-Tetrahydrofolate Ligase, EC 6.3.2.17
   ATP + Formate + 5,6,7,8-Tetrahydrofolate → 10-Formyltetrahydrofolate + ADP + phosphate  (cytosol)
   Genes: AMCSP10_RS08425

9. Folylpolyglutamate Synthetase (10Fthf), EC 6.3.2.17
   10-Formyltetrahydrofolate + ATP + 4 L-glutamate → 10-formyltetrahydrofolate-[Glu](5) + ADP + 3 H2O + H+ + phosphate  (cytosol)
   Genes: (AMCSP10_RS03915 or AMCSP10_RS03465) and (AMCSP10_RS03465 or AMCSP10_RS03915)

10. Methenyltetrahydrofolate Cyclohydrolase, EC 3.5.4.9
   H2O + 5,10-Methenyltetrahydrofolate ⇌ 10-Formyltetrahydrofolate + H+  (cytosol)
   Genes: AMCSP10_RS08425 or (AMCSP10_RS06065 and AMCSP10_RS06065)

11. dihydropteroate synthase, EC 2.5.1.15
   2-Amino-4-hydroxy-6-hydroxymethyl-7,8-dihydropteridine diphosphate + 4-Aminobenzoate → Dihydropteroate + Diphosphate  (cytosol)
   Genes: 914138.3.156.peg

12. Meso-diaminopimelate D-dehydrogenase, EC 1.4.1.16
   meso-2,6-Diaminoheptanedioate + H2O + NADP+ ⇌ H+ + L-2-Amino-6-oxopimelate + NADPH + Ammonium  (cytosol)
   Genes: 914138.3.1757.peg

13. Dihydroneopterin triphosphate pyrophosphatase, EC 3.6.1.-
   7,8-dihydroneopterin 3-triphosphate(4-) + H2O → Dihydroneopterin monophosphate + H+ + Diphosphate  (cytosol)

14. Dihydroneopterin monophosphate dephosphorylase, EC 3.6.1.-
   Dihydroneopterin monophosphate + H2O → Dihydroneopterin + phosphate  (cytosol)

15. dihydroneopterin aldolase, EC 4.1.2.25
   Dihydroneopterin → 2-Amino-4-hydroxy-6-hydroxymethyl-7,8-dihydropteridine + glycolaldehyde  (cytosol)
   Genes: 914138.3.159_7.peg

16. 2-amino-4-hydroxy-6-hydroxymethyldihydropteridine diphosphokinase, EC 2.7.6.3
   2-Amino-4-hydroxy-6-hydroxymethyl-7,8-dihydropteridine + ATP → 2-Amino-4-hydroxy-6-hydroxymethyl-7,8-dihydropteridine diphosphate + AMP + H+  (cytosol)
   Genes: 914138.3.159_7.peg

17. 5-Formethyltetrahydrofolate Cyclo-Ligase, EC 6.3.3.2
   5-formyltetrahydrofolate(2-) + ATP → ADP + 5,10-Methenyltetrahydrofolate + phosphate  (cytosol)
   Genes: AMCSP10_RS12475

18. Methylenetetrahydrofolate Dehydrogenase (NADP), EC 1.5.1.5
   5,10-Methylenetetrahydrofolate + NADP+ ⇌ 5,10-Methenyltetrahydrofolate + NADPH  (cytosol)
   Genes: AMCSP10_RS06065 and AMCSP10_RS06065

19. methylenetetrahydrofolate reductase NADPH2, EC 1.5.1.20
   5-Methyltetrahydrofolate + NADP+ ⇌ 2 H+ + 5,10-Methylenetetrahydrofolate + NADPH  (cytosol)
   Genes: AMCSP10_RS05045

20. GTP 7, 8-8, 9-Dihydrolase, EC 3.5.4.16
   GTP + H2O → Formamidopyrimidine nucleoside triphosphate  (cytosol)
   Genes: AMCSP10_RS03920

21. Formamidopyrimidine Nucleoside Triphosphate 7, 8-8, 9-Dihydrolase, EC 3.5.4.16
   Formamidopyrimidine nucleoside triphosphate + H2O → 2,5-Diaminopyrimidine nucleoside triphosphate + Formate + H+  (cytosol)
   Genes: AMCSP10_RS03920

22. GTP 7, 8-8, 9-Dihydrolase, EC 3.5.4.16
   2,5-Diaminopyrimidine nucleoside triphosphate → 2,5-Diamino-6-(5-triphosphoryl-3,4-trihydroxy-2-oxopentyl)- amino-4-oxopyrimidine  (cytosol)
   Genes: AMCSP10_RS03920

23. 2-Amino-4-Hydroxy-6- (Erythro-1, 2, 3-Trihydroxypropyl) Dihydropteridine Triphosphate 7, 8-8, 9-Dihydrolase, EC 3.5.4.16
   7,8-dihydroneopterin 3-triphosphate(4-) + H2O → 2,5-Diamino-6-(5-triphosphoryl-3,4-trihydroxy-2-oxopentyl)- amino-4-oxopyrimidine  (cytosol)
   Genes: AMCSP10_RS03920

Genes: 914138.3.483_22.peg, 914138.3.1638_21.peg, 914138.3.1757.peg, AMCSP10_RS09890, 914138.3.1413_12.peg, 914138.3.157_11_19.peg, 914138.3.64_11_19.peg, 914138.3.159_7.peg, AMCSP10_RS03910, 914138.3.156.peg, AMCSP10_RS03915, AMCSP10_RS03465, AMCSP10_RS12475, AMCSP10_RS08425, AMCSP10_RS05045, AMCSP10_RS06065, AMCSP10_RS03920